One subsystem of GCA_001077535.2 (dienerlab/2026_strain_course), a genome-scale metabolic model of an organism or community that the file does not name: 7 reactions and 6 genes.

1. pyruvate:NAD+ 2-oxidoreductase (CoA-acetylating), EC 1.8.1.4
   Pyruvate + NAD + CoA -> CO2 + NADH + Acetyl-CoA  (cytosol)
   Genes: CP011968_1_39 and CP011968_1_40

2. glycine synthase, EC 1.4.4.2
   NAD + Glycine + Tetrahydrofolate -> CO2 + NH3 + NADH + 5-10-Methylenetetrahydrofolate  (cytosol)
   Genes: CP011968_1_1600

3. Dihydrolipoamide:NAD+ oxidoreductase, EC 1.8.1.4
   NAD + Dihydrolipoamide <-> H+ + NADH + Lipoamide  (cytosol)
   Genes: CP011968_1_2910 or CP011968_1_42 or CP011968_1_774

4. 2-oxoadipate dehydrogenase complex, EC 1.8.1.4
   H+ + NAD + CoA + 2-Oxoadipate -> CO2 + NADH + Glutaryl-CoA  (cytosol)
   Genes: CP011968_1_2910 or CP011968_1_42 or CP011968_1_774

5. dihydrolipoylprotein:NAD+ oxidoreductase, EC 1.8.1.4
   NAD + Dihydrolipolprotein <-> H+ + NADH + Lipoylprotein  (cytosol)
   Genes: CP011968_1_2910 or CP011968_1_42 or CP011968_1_774

6. 2-Oxoglutarate dehydrogenase complex, EC 1.8.1.4
   NAD + 2-Oxoglutarate + CoA -> CO2 + NADH + Succinyl-CoA  (cytosol)
   Genes: CP011968_1_2910 or CP011968_1_42 or CP011968_1_774

7. enzyme N6-(dihydrolipoyl)lysine:NAD+ oxidoreductase, EC 1.8.1.4
   NAD + Dihydrolipoamide-E <-> H+ + NADH + Enzyme N6-(lipoyl)lysine  (cytosol)
   Genes: CP011968_1_2910 or CP011968_1_42 or CP011968_1_774

Genes: CP011968_1_39, CP011968_1_40, CP011968_1_1600, CP011968_1_2910, CP011968_1_42, CP011968_1_774

Subsystem: 2-oxoisovalerate decarboxylation to isobutanoyl-CoA